AGORA2 Streptococcus pneumoniae GA14798: Methionine and cysteine metabolism
Organism: Streptococcus pneumoniae GA14798
18 reactions and 20 genes.

1. Methyltransferase (5MTHCYST), EC 2.1.1.-
   5 Methyltetrahydropteroyltri L glutamate + S-Adenosyl-L-homocysteine + H+ ⇌ S-Adenosyl-L-methionine + Tetrahydropteroyltri L glutamate  (cytosol)
   Genes: SPAR37_RS06070

2. S-adenosylhomocysteine nucleosidase reversible (AHCYSNS_r), EC 3.2.2.9
   S-Adenosyl-L-homocysteine + H2O ⇌ Adenine + S-Ribosyl-L-homocysteine  (cytosol)
   Genes: SPAR37_RS07460 and SPAR37_RS07460

3. S-ribosylhomocysteine cleavage enzyme (RHCCE), EC 4.4.1.21
   S-Ribosyl-L-homocysteine → 4,5-dihydroxy-2,3-pentanedione + L-homocysteine  (cytosol)
   Genes: SPAR37_RS05015

4. Cystathionine Beta-Synthase (CYSTS), EC 4.2.1.22
   L-homocysteine + L-serine → L-cystathionine + H2O  (cytosol)
   Genes: 760778.3.2124_5.peg

5. cystathionine b-lyase (CYSTL), EC 4.4.1.8
   L-cystathionine + H2O → L-homocysteine + Ammonium + Pyruvate  (cytosol)
   Genes: 760778.3.653_18.peg

6. 5 methyltetrahydropteroyltriglutamate homocysteine S methyltransferase (MTHPTGHM), EC 2.1.1.14
   5 Methyltetrahydropteroyltri L glutamate + L-homocysteine → L-methionine + Tetrahydropteroyltri L glutamate  (cytosol)
   Genes: 760778.3.571_18.peg

7. Methionine Adenosyltransferase (METAT), EC 2.5.1.6
   ATP + H2O + L-methionine → S-Adenosyl-L-methionine + phosphate + Diphosphate  (cytosol)
   Genes: SPAR37_RS09590

8. L-methionine-S-oxide reductase, reversible (METSOXR1r), EC 1.8.4.13, 1.8.4.14
   L-Methionine Sulfoxide + Reduced thioredoxin ⇌ H2O + L-methionine + Oxidized thioredoxin  (cytosol)
   Genes: SPAR37_RS06375 or SPAR37_RS08940

9. cysteine synthase (Thiosulfate) (CYSS3r), EC 2.5.1.47
   O-Acetyl-L-serine + Reduced thioredoxin + thiosulfate(2-) ⇌ Acetate + L-cysteine + H+ + Sulfite + Oxidized thioredoxin  (cytosol)
   Genes: SPAR37_RS13805

10. Cysteine Desulfhydrase (CYSDS), EC 4.4.1.1
   L-cysteine + H2O → Hydrogen sulfide + Ammonium + Pyruvate  (cytosol)
   Genes: SPAR37_RS06440

11. O-acetylhomoserine (thiol)-lyase (AHSERL2), EC 2.5.1.49
   O-Acetyl-L-homoserine + Hydrogen sulfide → Acetate + H+ + L-homocysteine  (cytosol)
   Genes: 760778.3.1067.peg or 760778.3.1068.peg

12. cysteine synthase (CYSS), EC 2.5.1.47
   O-Acetyl-L-serine + Hydrogen sulfide → Acetate + L-cysteine + H+  (cytosol)
   Genes: 760778.3.2124_5.peg

13. O-Acetyl-L-homoserine succinate-lyase (adding cysteine) (METB1), EC 2.5.1.48
   O-Acetyl-L-homoserine + L-cysteine → Acetate + L-cystathionine + H+  (cytosol)
   Genes: 760778.3.1430.peg

14. O-succinylhomoserine lyase reversible (SHSL1r), EC 4.2.99.9
   L-cysteine + O-Succinyl-L-homoserine ⇌ L-cystathionine + H+ + Succinate  (cytosol)
   Genes: SPAR37_RS10165

15. O-succinylhomoserine lyase (elimination), reversible (SHSL4r), EC 4.2.99.9
   H2O + O-Succinyl-L-homoserine ⇌ 2-Oxobutanoate + H+ + Ammonium + Succinate  (cytosol)
   Genes: SPAR37_RS10165

16. homoserine O-succinyltransferase (HSST), EC 2.3.1.46
   L-homoserine + Succinyl-CoA → CoA + O-Succinyl-L-homoserine  (cytosol)
   Genes: 760778.3.1483.peg

17. Serine acetyltransferase (EC 2.3.1.30) (SERATi)
   Acetyl-CoA + L-serine → O-Acetyl-L-serine + CoA  (cytosol)
   Genes: 760778.3.2003_3.peg or 760778.3.574_1.peg

18. L-Serine Ammonia-Lyase Ec:4.3.1.17 (r0060)
   L-serine → Ammonium + Pyruvate  (cytosol)
   Genes: SPAR37_RS03835 and SPAR37_RS03830

Genes: SPAR37_RS06070, SPAR37_RS07460, 760778.3.1067.peg, 760778.3.1068.peg, SPAR37_RS06440, 760778.3.2124_5.peg, SPAR37_RS13805, 760778.3.653_18.peg, 760778.3.1483.peg, SPAR37_RS09590, 760778.3.1430.peg, SPAR37_RS06375, SPAR37_RS08940, 760778.3.571_18.peg, SPAR37_RS05015, 760778.3.2003_3.peg, 760778.3.574_1.peg, SPAR37_RS10165, SPAR37_RS03835, SPAR37_RS03830